Cardiolipin Biosynthesis CL(15:0/17:0/i-17:0/i-22:0) (SMP0205066)

Organism: Homo sapiens
Category: Metabolite Pathway / Metabolic

Reactions among these elements:
1. Dihydroxyacetone phosphate + NADH => Glycerol 3-phosphate + NAD; catalyst: Glycerol-3-phosphate dehydrogenase [NAD(+)], cytoplasmic (GPD1)
2. Pentadecanoyl-CoA + Glycerol 3-phosphate => Coenzyme A + LysoPA(15:0/0:0); catalyst: Glycerol-3-phosphate acyltransferase (GPAM), glycerol-3-phosphate acyltransferase

Proteins:
Glycerol-3-phosphate dehydrogenase [NAD(+)], cytoplasmic (GPD1, P21695); 1-Acyl-sn-glycerol-3-phosphate acyltransferase epsilon (AGPAT5, Q9NUQ2); Phosphatidate cytidylyltransferase 2 (CDS2, O95674); CDP-diacylglycerol--glycerol-3-phosphate 3-phosphatidyltransferase, mitochondrial (PGS1, Q32NB8); Phosphatidylglycerophosphatase and protein-tyrosine phosphatase 1 (PTPMT1, Q8WUK0); Cardiolipin synthase (CRLS1, Q9UJA2); Glycerol-3-phosphate acyltransferase

Genes in the diagram:
GPAM

Metabolites:
CDP-DG(i-17:0/i-22:0); Coenzyme A; Cytidine monophosphate; Cytidine triphosphate; Dihydroxyacetone phosphate; Glycerol 3-phosphate; Heptadecanoyl-CoA; Hydrogen Ion; LysoPA(15:0/0:0); NAD; NADH; Pentadecanoyl-CoA; PG(16:0/16:0); Phosphate; Pyrophosphate; Water

Description:
Cardiolipin (CL) is an important component of the inner mitochondrial membrane where it constitutes about 20% of the total lipid composition. It is essential for the optimal function of numerous enzymes that are involved in mitochondrial energy metabolism (Wikipedia). Cardiolipin biosynthesis occurs mainly in the mitochondria, but there also exists an alternative synthesis route for CDP-diacylglycerol that takes place in the endoplasmic reticulum. This second route may supplement this pathway. All membrane-localized enzymes are coloured dark green in the image. First, dihydroxyacetone phosphate (or glycerone phosphate) from glycolysis is used by the cytosolic enzyme glycerol-3-phosphate dehydrogenase [NAD(+)] to synthesize sn-glycerol 3-phosphate. Second, the mitochondrial outer membrane enzyme glycerol-3-phosphate acyltransferase esterifies an acyl-group to the sn-1 position of sn-glycerol 3-phosphate to form 1-acyl-sn-glycerol 3-phosphate (lysophosphatidic acid or LPA). Third, the enzyme 1-acyl-sn-glycerol-3-phosphate acyltransferase converts LPA into phosphatidic acid (PA or 1,2-diacyl-sn-glycerol 3-phosphate) by esterifying an acyl-group to the sn-2 position of the glycerol backbone. PA is then transferred to the inner mitochondrial membrane to continue cardiolipin synthesis. Fourth, magnesium-dependent phosphatidate cytidylyltransferase catalyzes the conversion of PA into CDP-diacylglycerol. Fifth, CDP-diacylglycerol--glycerol-3-phosphate 3-phosphatidyltransferase synthesizes phosphatidylglycerophosphate (PGP). Sixth, phosphatidylglycerophosphatase and protein-tyrosine phosphatase dephosphorylates PGP to form phosphatidylglycerol (PG). Last, cardiolipin synthase catalyzes the synthesis of cardiolipin by transferring a phosphatidyl group from a second CDP-diacylglycerol to PG. It requires a divalent metal cation cofactor.

References:
PMID 16678169, PMID 21173190, PMID 22409430, PMID 16460752, PMID 24549054, PMID 7772607, PMID 14702039, PMID 17974005